Carbon fixation in photosynthetic organisms in Chlamydophila felis (strain Fe/C-56)
Subsystem of Path2Models BMID000000140847, a genome-scale metabolic model of Chlamydophila felis (strain Fe/C-56). It holds 19 reactions and 19 genes.
The model assigns no subsystems; reactions are grouped by the KEGG pathway of their KEGG reaction, so a group may be only a fragment of its pathway. Arrows are two-way because the pipeline did not curate directions.

- D-fructofuranose 1,6-bisphosphate(4-) ⇌ D-glyceraldehyde 3-phosphate + glycerone phosphate in the intracellular. D-fructose-1,6-bisphosphate D-glyceraldehyde-3-phosphate-lyase (glycerone-phosphate-forming) (EC 4.1.2.13), encoded by CF0509 or MetaCyc_GJCG_533_MONOMER.
- H(+) + NADH(2-) + 3-phosphonato-D-glyceroyl phosphate(4-) ⇌ D-glyceraldehyde 3-phosphate + NAD(+) + phosphate in the intracellular. D-glyceraldehyde-3-phosphate:NAD+ oxidoreductase (phosphorylating) (EC 1.2.1.12, 1.2.1.13, 1.2.1.59), encoded by CF0890 or MetaCyc_GJCG_924_MONOMER.
- glycerone phosphate ⇌ D-glyceraldehyde 3-phosphate in the intracellular. D-glyceraldehyde-3-phosphate aldose-ketose-isomerase (EC 5.3.1.1), encoded by CF0695 or MetaCyc_GJCG_721_MONOMER.
- sedoheptulose 7-phosphate(2-) + D-glyceraldehyde 3-phosphate ⇌ D-xylulose 5-phosphate(2-) + D-ribose 5-phosphate in the intracellular. Sedoheptulose-7-phosphate:D-glyceraldehyde-3-phosphate glycolaldehyde transferase (EC 2.2.1.1), encoded by CF0141 or MetaCyc_GJCG_148_MONOMER.
- D-ribulose 5-phosphate(2-) ⇌ D-ribose 5-phosphate in the intracellular. D-ribose-5-phosphate aldose-ketose-isomerase (EC 5.3.1.20, 5.3.1.6), encoded by CF0371 or MetaCyc_GJCG_387_MONOMER.
- D-xylulose 5-phosphate(2-) ⇌ D-ribulose 5-phosphate(2-) in the intracellular. D-Ribulose-5-phosphate 3-epimerase (EC 5.1.3.1), encoded by CF0457 or MetaCyc_GJCG_477_MONOMER.
- D-xylulose 5-phosphate(2-) + D-erythrose 4-phosphate(2-) ⇌ D-glyceraldehyde 3-phosphate + beta-D-fructofuranose 6-phosphate(2-) in the intracellular. D-Fructose 6-phosphate:D-glyceraldehyde-3-phosphate glycolaldehyde transferase (EC 2.2.1.1), encoded by CF0141 or MetaCyc_GJCG_148_MONOMER.
- H(+) + 3-phosphonato-D-glyceroyl phosphate(4-) + NADPH ⇌ NADP(+) + D-glyceraldehyde 3-phosphate + phosphate in the intracellular. D-glyceraldehyde-3-phosphate:NADP+ oxidoreductase (phosphorylating) (EC 1.2.1.13, 1.2.1.59), encoded by CF0890 or MetaCyc_GJCG_924_MONOMER.
- H(+) + oxaloacetate + NADPH ⇌ NADP(+) + (S)-malate in the intracellular. (S)-malate:NADP+ oxidoreductase (EC 1.1.1.299, 1.1.1.82), encoded by CF0282.
- H(+) + NADH(2-) + oxaloacetate ⇌ NAD(+) + (S)-malate in the intracellular. (S)-malate:NAD+ oxidoreductase (EC 1.1.1.299, 1.1.1.37, 1.1.1.38), encoded by CF0282 or MetaCyc_GJCG_294_MONOMER.
- CO(2) + pyruvate + NADPH ⇌ NADP(+) + (S)-malate in the intracellular. (S)-Malate:NADP+ oxidoreductase(oxaloacetate-decarboxylating) (EC 1.1.1.38, 1.1.1.39, 1.1.1.40, 4.1.1.3), no gene assigned.
- NAD(+) + (S)-malate ⇌ NADH(2-) + CO(2) + pyruvate in the intracellular. (S)-malate:NAD+ oxidoreductase (decarboxylating) (EC 1.1.1.38, 1.1.1.39, 1.1.1.40, 4.1.1.3), no gene assigned.
- CO(2) + ADP + phosphoenolpyruvate ⇌ ATP + oxaloacetate in the intracellular. ATP:oxaloacetate carboxy-lyase (transphosphorylating;phosphoenolpyruvate-forming) (EC 4.1.1.49), encoded by CF0098.
- oxaloacetate + L-glutamate ⇌ 2-oxoglutarate + L-aspartate(1-) in the intracellular. L-Aspartate:2-oxoglutarate aminotransferase (EC 2.6.1.1), encoded by CF1001.
- pyruvate + L-glutamate ⇌ 2-oxoglutarate + L-alanine zwitterion in the intracellular. L-Alanine:2-oxoglutarate aminotransferase (EC 2.6.1.2), encoded by CF1001.
- H(+) + oxaloacetate + phosphate ⇌ CO(2) + H2O + phosphoenolpyruvate in the intracellular. phosphate:oxaloacetate carboxy-lyase (adding phosphate;phosphoenolpyruvate-forming) (EC 4.1.1.31), encoded by CF0098.
- H2O + D-fructofuranose 1,6-bisphosphate(4-) ⇌ beta-D-fructofuranose 6-phosphate(2-) + phosphate in the intracellular. D-Fructose-1,6-bisphosphate 1-phosphohydrolase (EC 3.1.3.11), encoded by CF0395.
- D-erythrose 4-phosphate(2-) + glycerone phosphate ⇌ sedoheptulose 1,7-bisphosphate(4-) in the intracellular. Sedoheptulose 1,7-bisphosphate D-glyceraldehyde-3-phosphate-lyase (EC 4.1.2.-, 4.1.2.13), encoded by CF0509.
- 3-phosphonato-D-glyceroyl phosphate(4-) + ADP ⇌ 3-phospho-D-glycerate + ATP in the intracellular. ATP:3-phospho-D-glycerate 1-phosphotransferase (EC 2.7.2.3), encoded by CF0943 or MetaCyc_GJCG_978_MONOMER.

Genes: CF0509, MetaCyc_GJCG_533_MONOMER, CF0890, MetaCyc_GJCG_924_MONOMER, CF0695, MetaCyc_GJCG_721_MONOMER, CF0943, MetaCyc_GJCG_978_MONOMER, CF0282, MetaCyc_GJCG_294_MONOMER, CF0141, MetaCyc_GJCG_148_MONOMER, CF0371, MetaCyc_GJCG_387_MONOMER, CF0457, MetaCyc_GJCG_477_MONOMER, CF1001, CF0098, CF0395